A KEGG organism pathway
Organism: Moraxella veridica (Prokaryotes > Bacteria > other Gammaproteobacteria > Moraxella)
Projected from a reference pathway through KEGG orthologs, so not all of it need apply to this organism.
Only part of this genome's gene assignments is listed here.

[Reaction sequence 1]
(1) D-Fructose 6-phosphate => D-Glucosamine 6-phosphate. L-Glutamine + D-Fructose 6-phosphate <=> L-Glutamate + D-Glucosamine 6-phosphate (R00768, EC 2.6.1.16). Catalysed by glutamine---fructose-6-phosphate transaminase (isomerizing): glmS (ACE1C5_09355).
(2) D-Glucosamine 6-phosphate => alpha-D-Glucosamine 1-phosphate. alpha-D-Glucosamine 1-phosphate <=> D-Glucosamine 6-phosphate (R02060, EC 5.4.2.10). Catalysed by phosphoglucosamine mutase: glmM (ACE1C5_03135).
(3) alpha-D-Glucosamine 1-phosphate => N-Acetyl-alpha-D-glucosamine 1-phosphate. Acetyl-CoA + alpha-D-Glucosamine 1-phosphate <=> CoA + N-Acetyl-alpha-D-glucosamine 1-phosphate (R05332, EC 2.3.1.157). Catalysed by bifunctional UDP-N-acetylglucosamine pyrophosphorylase / glucosamine-1-phosphate N-acetyltransferase: glmU (ACE1C5_08865).
(4) N-Acetyl-alpha-D-glucosamine 1-phosphate => UDP-N-acetyl-alpha-D-glucosamine. UTP + N-Acetyl-alpha-D-glucosamine 1-phosphate <=> Diphosphate + UDP-N-acetyl-alpha-D-glucosamine (R00416, EC 2.7.7.23). Catalysed by bifunctional UDP-N-acetylglucosamine pyrophosphorylase / glucosamine-1-phosphate N-acetyltransferase: glmU.
(5) UDP-N-acetyl-alpha-D-glucosamine => UDP-N-acetyl-3-(1-carboxyvinyl)-D-glucosamine. Phosphoenolpyruvate + UDP-N-acetyl-alpha-D-glucosamine <=> UDP-N-acetyl-3-(1-carboxyvinyl)-D-glucosamine + Orthophosphate (R00660, EC 2.5.1.7). Catalysed by UDP-N-acetylglucosamine 1-carboxyvinyltransferase: murA (ACE1C5_09155).
(6) UDP-N-acetyl-3-(1-carboxyvinyl)-D-glucosamine => UDP-N-acetylmuramate. UDP-N-acetylmuramate + NAD+ <=> UDP-N-acetyl-3-(1-carboxyvinyl)-D-glucosamine + NADH + H+ (R03191, EC 1.3.1.98). Catalysed by UDP-N-acetylmuramate dehydrogenase: murB (ACE1C5_03300). Alternatively: UDP-N-acetylmuramate + NADP+ <=> UDP-N-acetyl-3-(1-carboxyvinyl)-D-glucosamine + NADPH + H+ (R03192, EC 1.3.1.98). Catalysed by UDP-N-acetylmuramate dehydrogenase: murB.

[Reaction sequence 2]
(1) D-Ribulose 5-phosphate => D-Arabinose 5-phosphate. D-Arabinose 5-phosphate <=> D-Ribulose 5-phosphate (R01530, EC 5.3.1.13). Catalysed by arabinose-5-phosphate isomerase: ACE1C5_04525.
(2) D-Arabinose 5-phosphate => 3-Deoxy-D-manno-octulosonate 8-phosphate. 3-Deoxy-D-manno-octulosonate 8-phosphate + Orthophosphate <=> Phosphoenolpyruvate + D-Arabinose 5-phosphate + H2O (R03254, EC 2.5.1.55). Catalysed by 2-dehydro-3-deoxyphosphooctonate aldolase (KDO 8-P synthase): kdsA (ACE1C5_06565).
(3) 3-Deoxy-D-manno-octulosonate 8-phosphate => 3-Deoxy-D-manno-octulosonate. 3-Deoxy-D-manno-octulosonate 8-phosphate + H2O <=> 3-Deoxy-D-manno-octulosonate + Orthophosphate (R03350, EC 3.1.3.45). Catalysed by 3-deoxy-D-manno-octulosonate 8-phosphate phosphatase (KDO 8-P phosphatase): ACE1C5_04530.
(4) 3-Deoxy-D-manno-octulosonate => CMP-3-deoxy-D-manno-octulosonate. CTP + 3-Deoxy-D-manno-octulosonate <=> Diphosphate + CMP-3-deoxy-D-manno-octulosonate (R03351, EC 2.7.7.38). Catalysed by 3-deoxy-manno-octulosonate cytidylyltransferase (CMP-KDO synthetase): kdsB (ACE1C5_04075).

[Further reactions]
* D-Glucose 1-phosphate => UDP-glucose. UTP + D-Glucose 1-phosphate <=> Diphosphate + UDP-glucose (R00289, EC 2.7.7.9). Catalysed by UTP--glucose-1-phosphate uridylyltransferase: ACE1C5_09385.
* UDP-glucose <=> UDP-alpha-D-galactose (R00291, EC 5.1.3.2). Catalysed by UDP-glucose 4-epimerase: galE (ACE1C5_09370).
* alpha-D-Glucose 6-phosphate <=> D-Fructose 6-phosphate (R13199, EC 5.3.1.9). Catalysed by glucose-6-phosphate isomerase: pgi (ACE1C5_09380).

Name of this pathway: Biosynthesis of nucleotide sugars - Moraxella veridica
KEGG pathway mvf01250
Class: Pathway map

[Modules complete in this genome]
* CMP-KDO biosynthesis, ribulose-5P => CMP-KDO (M00063)
* UDP-GlcNAc biosynthesis, prokaryotes, Fru-6P => UDP-GlcNAc (M00909)
* UDP-MurNAc biosynthesis, Fru-6P => UDP-MurNAc (M00995)
